alpha-Linolenic acid metabolism - Aeromonas sp. CU5
KEGG pathway aem00592
Organism: Aeromonas sp. CU5 (Prokaryotes > Bacteria > other Gammaproteobacteria > Aeromonas)
The steps and any description are KEGG's general ones. This genome's genes are matched to them by orthology.
Class: Metabolism > Lipid metabolism

Reactions
  3-Oxo-OPC8-CoA => OPC6-CoA. OPC6-CoA + Acetyl-CoA <=> CoA + 3-Oxo-OPC8-CoA (R07891, EC 2.3.1.16). Catalysed by acetyl-CoA acyltransferase: fadI (CK911_05945), CK911_16775.
  3-Oxo-OPC6-CoA => OPC4-CoA. OPC4-CoA + Acetyl-CoA <=> CoA + 3-Oxo-OPC6-CoA (R07895, EC 2.3.1.16). Catalysed by acetyl-CoA acyltransferase: fadI, CK911_16775.
  3-Oxo-OPC4-CoA => (+)-7-Isojasmonic acid CoA. (+)-7-Isojasmonic acid CoA + Acetyl-CoA <=> CoA + 3-Oxo-OPC4-CoA (R07899, EC 2.3.1.16). Catalysed by acetyl-CoA acyltransferase: fadI, CK911_16775.
